One subsystem of Generated by homology with MetaCyc database (JunGeng/Microbiota-D3), a genome-scale metabolic model of Bacteroides thetaiotaomicron: 3 reactions and 3 genes.

1. adenylosuccinate synthetase;adenylosuccinate synthase, EC 6.3.4.4
   GTP + IMP + L-aspartate => adenylo-succinate + GDP + 2 H+ + phosphate  (system)
   Genes: NP_810756.1
   Rhea 15753; KEGG R01135

2. adenylosuccinate lyase, EC 4.3.2.2
   adenylo-succinate <=> AMP + fumarate  (system)
   Genes: NP_812782.1
   Rhea 16856; KEGG R01083

3. adenylate kinase;AMP kinase, EC 2.7.4.3
   AMP + ATP <=> 2 ADP  (system)
   Genes: NP_813298.1
   Rhea 12973; KEGG R00127

Subsystem: adenosine ribonucleotides de novo biosynthesis